EMBL GEMs Leminorella grimontii ATCC 33999 DSM 5078: Murein Biosynthesis
Organism: Leminorella grimontii ATCC 33999 DSM 5078
12 reactions and 10 genes.
The model file names no subsystems; reactions are grouped by the subsystem or pathway that their identifiers have in BiGG, VMH, KEGG or MetaCyc, so a group may be only a fragment of its pathway.

reaction | equation | compartment | EC | gene rule | PMID
Murein D,D-carboxypeptidase (murein5p3p) (periplasm) | H2O + Two linked disacharide pentapeptide and tripeptide murein units (uncrosslinked, middle of chain) => D-Alanine + Two linked disacharide tetrapeptide and tripeptide murein units (uncrosslinked, middle of chain) | periplasm | 3.4.16.4 | WP_027272787.1 or WP_036024667.1 | -
Murein L,D-carboxypeptidase (murein4p3p) (periplasm) | H2O + Two linked disacharide tetrapeptide and tripeptide murein units (uncrosslinked, middle of chain) => D-Alanine + Two linked disacharide tripeptide murein units (uncrosslinked, middle of chain) | periplasm | 3.4.17.13 | - | -
Murein polymerizing transglycosylase | 2 Undecaprenyl-diphospho-N-acetylmuramoyl-(N-acetylglucosamine)-L-ala-D-glu-meso-2,6-diaminopimeloyl-D-ala-D-ala [cytosol] => 2 H+ [cytosol] + 2 Undecaprenyl diphosphate [cytosol] + Two linked disacharide pentapeptide murein units (uncrosslinked, middle of chain) [periplasm] | several | - | WP_027273514.1 or WP_036023583.1 or WP_051155635.1 or (WP_027273406.1 and WP_027273514.1) or (WP_027273406.1 and WP_036023583.1) or (WP_027273406.1 and WP_051155635.1) or (WP_027273406.1 and WP_081650806.1) | -
Murein crosslinking transpeptidase 1A:(A2pm->D-ala) (periplasm) | Two linked disacharide pentapeptide murein units (uncrosslinked, middle of chain) => D-Alanine + Two disacharide linked murein units, pentapeptide crosslinked tetrapeptide (A2pm->D-ala) (middle of chain) | periplasm | - | WP_027272790.1 or WP_027273514.1 or WP_027274693.1 or WP_036023583.1 | -
Murein D,D-carboxypeptidase (murein5px4p) (periplasm) | H2O + Two disacharide linked murein units, pentapeptide crosslinked tetrapeptide (A2pm->D-ala) (middle of chain) => D-Alanine + Two disacharide linked murein units, tetrapeptide corsslinked tetrapeptide (A2pm->D-ala) (middle of chain) | periplasm | 3.4.16.4 | WP_027272787.1 or WP_036024667.1 | -
Murein L,D-carboxypeptidase (murein5px4p) (periplasm) | H2O + Two disacharide linked murein units, pentapeptide crosslinked tetrapeptide (A2pm->D-ala) (middle of chain) => D-Alanyl-D-alanine + Two disacharide linked murein units, tripeptide crosslinked tetrapeptide (A2pm->D-ala) (middle of chain) | periplasm | 3.4.17.13 | - | -
Murein crosslinking transpeptidase 1B:(A2pm->A2pm) (periplasm) | Two linked disacharide pentapeptide murein units (uncrosslinked, middle of chain) => D-Alanyl-D-alanine + Two disacharide linked murein units, pentapeptide corsslinked tripeptide (A2pm->A2pm) (middle of chain) | periplasm | - | WP_027273514.1 or WP_036023583.1 | -
Murein D,D-carboxypeptidase (murein5p5p) (periplasm) | H2O + Two linked disacharide pentapeptide murein units (uncrosslinked, middle of chain) => D-Alanine + Two linked disacharide pentapeptide and tetrapeptide murein units (uncrosslinked, middle of chain) | periplasm | 3.4.16.4 | WP_027272787.1 or WP_036024667.1 | -
Murein D,D-carboxypeptidase (murein5p4p) (periplasm) | H2O + Two linked disacharide pentapeptide and tetrapeptide murein units (uncrosslinked, middle of chain) => D-Alanine + Two linked disacharide tetrapeptide murein units (uncrosslinked, middle of chain) | periplasm | 3.4.16.4 | WP_027272787.1 or WP_036024667.1 | -
Murein polymerizing transglycosylase 2 (three linked units) | Undecaprenyl-diphospho-N-acetylmuramoyl-(N-acetylglucosamine)-L-ala-D-glu-meso-2,6-diaminopimeloyl-D-ala-D-ala [cytosol] + Two linked disacharide pentapeptide murein units (uncrosslinked, middle of chain) [periplasm] => H+ [cytosol] + Undecaprenyl diphosphate [cytosol] + Three linked disacharide pentapeptide murein units (uncrosslinked, middle of chain) [periplasm] | several | - | WP_027273514.1 or WP_036023583.1 or WP_036023984.1 or WP_051155635.1 or (WP_027273406.1 and WP_027273514.1) or (WP_027273406.1 and WP_036023583.1) or (WP_027273406.1 and WP_051155635.1) or (WP_027273406.1 and WP_081650806.1) | -
Murein crosslinking transpeptidase 1A:(A2pm->D-ala) (periplasm) | Three linked disacharide pentapeptide murein units (uncrosslinked, middle of chain) => 2 D-Alanine + Three disacharide linked murein units (pentapeptide crosslinked tetrapeptide (A2pm->D-ala) tetrapeptide corsslinked tetrapeptide (A2pm->D-ala)) (middle of chain) | periplasm | - | WP_027272790.1 or WP_027273514.1 or WP_027274693.1 or WP_036023583.1 | -
Murein D,D-carboxypeptidase (murein5px4px4p) (periplasm) | H2O + Three disacharide linked murein units (pentapeptide crosslinked tetrapeptide (A2pm->D-ala) tetrapeptide corsslinked tetrapeptide (A2pm->D-ala)) (middle of chain) => D-Alanine + Three disacharide linked murein units (tetrapeptide crosslinked tetrapeptide (A2pm->D-ala) & tetrapeptide corsslinked tetrapeptide (A2pm->D-ala)) (middle of chain) | periplasm | 3.4.16.4 | WP_027272787.1 or WP_036024667.1 | -

Genes: WP_027272790.1, WP_027273514.1, WP_027274693.1, WP_036023583.1, WP_027272787.1, WP_036024667.1, WP_051155635.1, WP_027273406.1, WP_081650806.1, WP_036023984.1